Vitamin A metabolism in Homo sapiens
Subsystem of m1GEM (ssbio/Alveolar-Macrophage), a genome-scale metabolic model of Homo sapiens. It holds 3 reactions and 3 genes.

1. Lecithin Retinol Acyltransferase (MAR01501)
   PC-LD pool + retinol → 2-lysolecithin pool + retinyl-ester  (cytosol)
   Genes: LRAT
   Evidence: PMID 14596594, 1503811, 15474300

2. Retinol Dehydrogenase (9-Cis, NADPH) (MAR01690), EC 1.1.1.105
   9-cis-retinol + NADP+ → 9-cis-retinal + H+ + NADPH  (cytosol)
   Genes: RDH11 or RDH8
   Evidence: PMID 12226107, 12372410, 12435598, 1503811, 15258582, 15322982

3. Lecithin Retinol Acyltransferase (11-Cis) (MAR01506), EC 1.14.14.1
   11-cis-retinol + PC-LD pool → 2-lysolecithin pool + retinyl-ester  (cytosol)
   Evidence: PMID 1503811

Genes: LRAT, RDH11, RDH8